AGORA2 Ruminiclostridium nov ERR1022440: genome-scale metabolic model of Ruminiclostridium nov ERR1022440 (version 2.01)
AGORA2 reconstructs the metabolism of human-associated microbes: drafts from KBase/ModelSEED refined with the DEMETER pipeline (Heinken et al. 2023, PMID 36658342).

The model has 970 reactions, 949 metabolites and 573 genes. Metabolites by compartment: cytosol 834, extracellular space 115.

Subsystems (reactions, genes):
- Glycerophospholipid metabolism: 145, 11
- Transport, extracellular: 124, 83
- Exchange/demand reaction: 124, 109
- Fatty acid synthesis: 106, 10
- Cell wall biosynthesis: 37, 15
- Nucleotide interconversion: 30, 21
- Valine, leucine, and isoleucine metabolism: 24, 15
- Vitamin B12 metabolism: 22, 11
- Glycolysis/gluconeogenesis: 20, 25
- Peptide metabolism: 18, 2
- Pyruvate metabolism: 17, 19
- Arginine and proline metabolism: 12, 16
- Ubiquinone and other terpenoid-quinone biosynthesis: 12, 0
- Purine synthesis: 11, 9
- Aminosugar metabolism: 11, 12
- Methionine and cysteine metabolism: 11, 11
- Glycine, serine, alanine, and threonine metabolism: 11, 12
- Terpenoid backbone biosynthesis: 11, 8
- CoA synthesis: 10, 9
- Folate metabolism: 10, 6
- Pyrimidine synthesis: 10, 15
- Histidine metabolism: 10, 10
- NAD metabolism: 10, 7
- Purine catabolism: 9, 8
- Tryptophan metabolism: 9, 8
- Thiamine metabolism: 9, 14
- Vitamin B2 metabolism: 9, 7
- Pentose phosphate pathway: 9, 13
- Fatty acid oxidation: 8, 5
- Citric acid cycle: 8, 6
- Starch and sucrose metabolism: 8, 5
- Phenylalanine metabolism: 8, 9
- Vitamin B6 metabolism: 7, 6
- Alanine and aspartate metabolism: 7, 12
- Glyoxylate and dicarboxylate metabolism: 7, 6
- Lysine metabolism: 6, 5
- Inositol phosphate metabolism: 6, 22
- Butanoate metabolism: 6, 7
- Glutamate metabolism: 6, 9
- Urea cycle: 5, 4
- Fructose and mannose metabolism: 5, 7
- Propanoate metabolism: 4, 5
- Nucleotide salvage pathway: 4, 4
- Pyrimidine catabolism: 4, 4
- Cholesterol metabolism: 4, 3
- Reactions with no subsystem: 3, 11
- Tyrosine metabolism: 3, 9
- Glutathione metabolism: 2, 2
- Galactose metabolism: 2, 1
- Carbon fixation pathways in prokaryotes: 1, 1
- Beta-alanine metabolism: 1, 1
- Biotin metabolism: 1, 2
- Heme synthesis: 1, 1
- Nucleotide sugar metabolism: 1, 1
- tRNA Charging: 1, 1
- Squalene and cholesterol synthesis: 1, 0
- Pentose and glucuronate interconversions: 1, 1
- Unassigned: 1, 2
- Oxidative phosphorylation: 1, 3
- Selenoamino acid metabolism: 1, 1
- Naphthalene degradation: 1, 1
- Lipopolysaccharide biosynthesis: 1, 1
- ROS detoxification: 1, 1
- Others: 1, 1
- Sulfur metabolism: 1, 3